Generic genome-scale metabolic model of Homo sapiens (QuantitativeBiology/ai-hackathon-humangem): Drug metabolism (part 4 of 4)
Organism: Homo sapiens
572 reactions and 54 genes.

- 4-beta-OH-gliclazide [cytosol] <=> 4-beta-OH-gliclazide [extracellular]. excretion of 4-beta-OH-gliclazide into hepatic vein, no gene assigned. PMID 8825191.
- H+ + NADPH + O2 + Gliclazide => H2O + NADP+ + 4-beta-OH-gliclazide in the endoplasmic reticulum. oxidation of gliclazide to 4-beta-OH-gliclazide in hepatocytes, no gene assigned. PMID 18204476, 1794262, 17517049, 8825191, 3984386.
- 4-beta-OH-gliclazide [endoplasmic reticulum] <=> 4-beta-OH-gliclazide [cytosol]. 4BHGLZitr, no gene assigned.
- 4-OH-midazolam-glucuronide [cytosol] <=> 4-OH-midazolam-glucuronide [extracellular]. efflux of 4-OH-midazolam-glucuronide into hepatic vein, no gene assigned. PMID 18256203, 7199324.
- UDP-glucuronate + 4-OH-midazolam => H+ + UDP + 4-OH-midazolam-glucuronide in the endoplasmic reticulum. glucuronidation of 4-OH-midazolam in enterocytes (EC 2.4.1.17), encoded by UGT2B4 or UGT2B7 or UGT1A4. PMID 8689807, 3196361, 8185679, 18256203, 17998299.
- 4-OH-midazolam-glucuronide [endoplasmic reticulum] <=> 4-OH-midazolam-glucuronide [cytosol]. 4HMDGLUCitr, no gene assigned.
- H+ + NADPH + O2 + Midazolam => H2O + NADP+ + 4-OH-midazolam in the endoplasmic reticulum. oxidation of midazolam to 4-OH-midazolam in hepatocytes (EC 1.14.13.-, 1.14.14.1), encoded by CYP3A5 or CYP3A4. PMID 8689807, 3196361, 8185679, 18256203, 17635335.
- 4-OH-midazolam [endoplasmic reticulum] <=> 4-OH-midazolam [cytosol]. 4OHMDZitr, no gene assigned.
- 4-OH-midazolam [cytosol] <=> 4-OH-midazolam [extracellular]. efflux of 4-OH-midazolam into hepatic vein, no gene assigned. PMID 18256203, 7199324.
- ATP [cytosol] + H2O [cytosol] + 6-alpha-OH-gliclazide [cytosol] => ADP [cytosol] + H+ [cytosol] + Pi [cytosol] + 6-alpha-OH-gliclazide [extracellular]. excretion of 6-alpha-OH-gliclazide into bile, no gene assigned. PMID 1794262.
- 6-alpha-OH-gliclazide [cytosol] <=> 6-alpha-OH-gliclazide [extracellular]. excretion of 6-alpha-OH-gliclazide into hepatic vein, no gene assigned. PMID 8825191.
- H+ + NADPH + O2 + Gliclazide => H2O + NADP+ + 6-alpha-OH-gliclazide in the endoplasmic reticulum. oxidation of gliclazide to 6-alpha-OH-gliclazide in hepatocytes, no gene assigned. PMID 18204476, 1794262, 17517049, 8825191, 3984386.
- 6-alpha-OH-gliclazide [endoplasmic reticulum] <=> 6-alpha-OH-gliclazide [cytosol]. 6AHGLZitr, no gene assigned.
- ATP [cytosol] + H2O [cytosol] + 6-beta-OH-gliclazide [cytosol] => ADP [cytosol] + H+ [cytosol] + Pi [cytosol] + 6-beta-OH-gliclazide [extracellular]. excretion of 6-beta-OH-gliclazide into bile, no gene assigned. PMID 1794262.
- 6-beta-OH-gliclazide [cytosol] <=> 6-beta-OH-gliclazide [extracellular]. excretion of 6-beta-OH-gliclazide into hepatic vein, no gene assigned. PMID 8825191.
- ATP [cytosol] + H2O [cytosol] + 6-beta-OH-gliclazide-glucuronide [cytosol] => ADP [cytosol] + H+ [cytosol] + Pi [cytosol] + 6-beta-OH-gliclazide-glucuronide [extracellular]. excretion of 6-beta-OH-gliclazide-glucuronide into bile, no gene assigned. PMID 1794262.
- 6-beta-OH-gliclazide-glucuronide [cytosol] <=> 6-beta-OH-gliclazide-glucuronide [extracellular]. excretion of 6-beta-OH-gliclazide-glucuronide into hepatic vein, no gene assigned. PMID 8825191.
- UDP-glucuronate + 6-beta-OH-gliclazide => H+ + UDP + 6-beta-OH-gliclazide-glucuronide in the endoplasmic reticulum. glucuronidation of 6-beta-OH-gliclazide-glucuronide in hepatocytes, no gene assigned. PMID 3984386.
- 6-beta-OH-gliclazide-glucuronide [endoplasmic reticulum] <=> 6-beta-OH-gliclazide-glucuronide [cytosol]. 6BHGLZGLCitr, no gene assigned.
- H+ + NADPH + O2 + Gliclazide => H2O + NADP+ + 6-beta-OH-gliclazide in the endoplasmic reticulum. oxidation of gliclazide to 6-beta-OH-gliclazide in hepatocytes (EC 1.14.13.-, 1.14.14.1), encoded by CYP2D6 or CYP2C9 or CYP2C8 or CYP2C19. PMID 18204476, 1794262, 17517049, 8825191, 3984386.
- 6-beta-OH-gliclazide [endoplasmic reticulum] <=> 6-beta-OH-gliclazide [cytosol]. 6BHGLZitr, no gene assigned.
- ATP [cytosol] + H2O [cytosol] + 7-alpha-OH-gliclazide [cytosol] => ADP [cytosol] + H+ [cytosol] + Pi [cytosol] + 7-alpha-OH-gliclazide [extracellular]. excretion of 7-alpha-OH-gliclazide into bile, no gene assigned. PMID 1794262.
- 7-alpha-OH-gliclazide [cytosol] <=> 7-alpha-OH-gliclazide [extracellular]. excretion of 7-alpha-OH-gliclazide into hepatic vein, no gene assigned. PMID 8825191.
- H+ + NADPH + O2 + Gliclazide => H2O + NADP+ + 7-alpha-OH-gliclazide in the endoplasmic reticulum. oxidation of gliclazide to 7-alpha-OH-gliclazide in hepatocytes, no gene assigned. PMID 18204476, 1794262, 17517049, 8825191, 3984386.
- 7-alpha-OH-gliclazide [endoplasmic reticulum] <=> 7-alpha-OH-gliclazide [cytosol]. 7AHGLZitr, no gene assigned.
- ATP [cytosol] + H2O [cytosol] + 7-beta-OH-gliclazide [cytosol] => ADP [cytosol] + H+ [cytosol] + Pi [cytosol] + 7-beta-OH-gliclazide [extracellular]. excretion of 7-beta-OH-gliclazide into bile, no gene assigned. PMID 1794262.
- 7-beta-OH-gliclazide [cytosol] <=> 7-beta-OH-gliclazide [extracellular]. excretion of 7-beta-OH-gliclazide into hepatic vein, no gene assigned. PMID 8825191.
- ATP [cytosol] + H2O [cytosol] + 7-beta-OH-gliclazide-glucuronide [cytosol] => ADP [cytosol] + H+ [cytosol] + Pi [cytosol] + 7-beta-OH-gliclazide-glucuronide [extracellular]. excretion of 7-beta-OH-gliclazide-glucuronide into bile, no gene assigned. PMID 1794262.
- 7-beta-OH-gliclazide-glucuronide [cytosol] <=> 7-beta-OH-gliclazide-glucuronide [extracellular]. excretion of 7-beta-OH-gliclazide-glucuronide into hepatic vein, no gene assigned. PMID 8825191.
- UDP-glucuronate + 7-beta-OH-gliclazide => H+ + UDP + 7-beta-OH-gliclazide-glucuronide in the endoplasmic reticulum. glucuronidation of 7-beta-OH-gliclazide-glucuronide in hepatocytes, no gene assigned. PMID 3984386.
- 7-beta-OH-gliclazide-glucuronide [endoplasmic reticulum] <=> 7-beta-OH-gliclazide-glucuronide [cytosol]. 7BHGLZGLCitr, no gene assigned.
- H+ + NADPH + O2 + Gliclazide => H2O + NADP+ + 7-beta-OH-gliclazide in the endoplasmic reticulum. oxidation of gliclazide to 7-beta-OH-gliclazide in hepatocytes (EC 1.14.13.-, 1.14.14.1), encoded by CYP2C9 or CYP2C8 or CYP2C19. PMID 18204476, 1794262, 17517049, 8825191, 3984386.
- 7-beta-OH-gliclazide [endoplasmic reticulum] <=> 7-beta-OH-gliclazide [cytosol]. 7BHGLZitr, no gene assigned.
- ATP [cytosol] + H2O [cytosol] + acetaminophen/paracetamol [cytosol] => ADP [cytosol] + H+ [cytosol] + Pi [cytosol] + acetaminophen/paracetamol [extracellular]. efflux of acetaminophen by P-gp from the enterocytes into lumen (EC 7.6.2.2), encoded by ABCB1. PMID 16930294, 20955690.
- acetaminophen/paracetamol [extracellular] <=> acetaminophen/paracetamol [cytosol]. uptake of acetaminophen by enterocytes, no gene assigned. PMID 8165189, 34689.
- acetaminophen/paracetamol [cytosol] <=> acetaminophen/paracetamol [endoplasmic reticulum]. ACMPitr, no gene assigned.
- UDP-glucuronate + acetaminophen/paracetamol => H+ + UDP + Acetaminophen glucuronide in the endoplasmic reticulum. glucuronidation of acetaminophen in hepatocytes (EC 2.4.1.17), encoded by UGT1A6 or UGT1A9 or UGT1A1. PMID 11714888, 11215692.
- Acetaminophen glucuronide [endoplasmic reticulum] <=> Acetaminophen glucuronide [cytosol]. ACMPGLUitr, no gene assigned.
- ATP [cytosol] + H2O [cytosol] + Acetaminophen glucuronide [cytosol] => ADP [cytosol] + H+ [cytosol] + Pi [cytosol] + Acetaminophen glucuronide [extracellular]. efflux of acetaminophen-glucuronide-conjugate from enterocytes into portal blood, encoded by ABCC3. https://link.springer.com/chapter/10.1007/978-1-4419-0840-7_2
- ATP [cytosol] + H2O [cytosol] + Acetaminophen glucuronide [extracellular] => ADP [cytosol] + H+ [cytosol] + Pi [cytosol] + Acetaminophen glucuronide [cytosol]. uptake of acetaminophen-glucuronide-conjugate by the hepatocytes, encoded by ABCC3. https://link.springer.com/chapter/10.1007/978-1-4419-0840-7_2
- H+ + NADPH + O2 + acetaminophen/paracetamol => 2 H2O + NADP+ + NAPQI in the endoplasmic reticulum. NAPQIhr, no gene assigned.
- 5 H+ + 6 NADPH + O2 + PAPS + SAM + NAPQI => 5 H2O + 6 NADP+ + PAP + SAH + thiomethyl-conjugate-acetaminophen in the endoplasmic reticulum. TMACMPhr, no gene assigned.
- UDP-glucuronate + thiomethyl-conjugate-acetaminophen => H+ + UDP + glucuronide-thiomethyl-acetaminophen conjugate in the endoplasmic reticulum. glucuronidation of thiomethyl-acetaminophen conjugate in hepatocytes, no gene assigned. PMID 1026559.
- H+ + NADPH + O2 + thiomethyl-conjugate-acetaminophen => H2O + NADP+ + thiomethyl-sulphoxide-conjugate-acetaminophen in the endoplasmic reticulum. formation of thiomethyl-sulphoxide-conjugate of acetaminophen in hepatocytes, no gene assigned. PMID 11215692.
- UDP-glucuronate + thiomethyl-sulphoxide-conjugate-acetaminophen => H+ + UDP + thiomethyl-sulphoxide-acetaminophen-glucuronide in the endoplasmic reticulum. glucuronidation of thiomethyl-sulphoxide-conjugate of acetaminophen in hepatocytes, no gene assigned. PMID 1026559.
- thiomethyl-sulphoxide-conjugate-acetaminophen [endoplasmic reticulum] <=> thiomethyl-sulphoxide-conjugate-acetaminophen [cytosol]. THSACMPitr, no gene assigned.
- thiomethyl-conjugate-acetaminophen [endoplasmic reticulum] <=> thiomethyl-conjugate-acetaminophen [cytosol]. TMACMPitr, no gene assigned.
- ATP [cytosol] + H2O [cytosol] + acetaminophen/paracetamol [extracellular] => ADP [cytosol] + H+ [cytosol] + Pi [cytosol] + acetaminophen/paracetamol [cytosol]. uptake of acetaminophen by the hepatocytes, encoded by ABCC3. https://link.springer.com/chapter/10.1007/978-1-4419-0840-7_2
- acetaminophen-glutathione-conjugate [extracellular] <=> acetaminophen-glutathione-conjugate [cytosol]. uptake of acetaminophen-glutathione-conjugate into the enterocytes, no gene assigned. PMID 533560.
- ATP [cytosol] + H2O [cytosol] + acetaminophen-glutathione-conjugate [cytosol] => ADP [cytosol] + H+ [cytosol] + Pi [cytosol] + acetaminophen-glutathione-conjugate [extracellular]. efflux of acetaminophen-glutathione-conjugate from enterocytes into portal blood, encoded by ABCC3. https://link.springer.com/chapter/10.1007/978-1-4419-0840-7_2
- ATP [cytosol] + H2O [cytosol] + acetaminophen-glutathione-conjugate [extracellular] => ADP [cytosol] + H+ [cytosol] + Pi [cytosol] + acetaminophen-glutathione-conjugate [cytosol]. uptake of acetaminophen-glutathione-conjugate by the hepatocytes, encoded by ABCC3. https://link.springer.com/chapter/10.1007/978-1-4419-0840-7_2
- acetaminophen-glutathione-conjugate [cytosol] <=> acetaminophen-glutathione-conjugate [endoplasmic reticulum]. ACMPGLUTitr, no gene assigned.
- 2 H2O + acetaminophen-glutathione-conjugate => glutamate + glycine + cysteine-conjugate-acetaminophen in the endoplasmic reticulum. ACMPGLUTTRsc, no gene assigned.
- glycine [endoplasmic reticulum] <=> glycine [cytosol]. GLYitr, no gene assigned.
- cysteine-conjugate-acetaminophen [endoplasmic reticulum] <=> cysteine-conjugate-acetaminophen [cytosol]. CYSACMPitr, no gene assigned.
- acetyl-CoA + cysteine-conjugate-acetaminophen => CoA + H+ + acetaminophen-mercapturate-conjugate/N-acetyl-cysteine-acetaminophen in the cytosol. acetylation of cysteine-conjugate-acetaminophen in hepatocytes, no gene assigned. PMID 11215692.
- ATP [cytosol] + H2O [cytosol] + acetaminophen-mercapturate-conjugate/N-acetyl-cysteine-acetaminophen [cytosol] => ADP [cytosol] + H+ [cytosol] + Pi [cytosol] + acetaminophen-mercapturate-conjugate/N-acetyl-cysteine-acetaminophen [extracellular]. ATP binding cassette subfamily C, encoded by ABCC3. https://link.springer.com/chapter/10.1007/978-1-4419-0840-7_2
- ATP [cytosol] + H2O [cytosol] + acetaminophen-mercapturate-conjugate/N-acetyl-cysteine-acetaminophen [extracellular] => ADP [cytosol] + H+ [cytosol] + Pi [cytosol] + acetaminophen-mercapturate-conjugate/N-acetyl-cysteine-acetaminophen [cytosol]. uptake of acetaminophen-mercapturate-conjugate by the hepatocytes, encoded by ABCC3. https://link.springer.com/chapter/10.1007/978-1-4419-0840-7_2
- ATP [cytosol] + H2O [cytosol] + cysteine-conjugate-acetaminophen [cytosol] => ADP [cytosol] + H+ [cytosol] + Pi [cytosol] + cysteine-conjugate-acetaminophen [extracellular]. efflux of cysteine-conjugate-acetaminophen into hepatic vein, no gene assigned. PMID 1026559, 11215692.
- H+ + NADPH + O2 + AM1 (cyclosporine) => H2O + NADP+ + AM19 (cyclosporine) in the endoplasmic reticulum. alternative pathway for formation of AM19 from AM1 in hepatocytes (EC 1.14.13.-, 1.14.14.1), encoded by CYP3A5 or CYP3A4. PMID 8595701.
- AM19 (cyclosporine) [endoplasmic reticulum] <=> AM19 (cyclosporine) [cytosol]. AM19CSitr, no gene assigned.
- ATP [cytosol] + H2O [cytosol] + AM19 (cyclosporine) [cytosol] => ADP [cytosol] + H+ [cytosol] + Pi [cytosol] + AM19 (cyclosporine) [extracellular]. efflux of AM19-cyclosporine into bile, no gene assigned. PMID 8361996, 8595701, 3276417, 1788988. https://link.springer.com/chapter/10.1007/978-1-4419-0840-7_2
- AM19 (cyclosporine) [cytosol] <=> AM19 (cyclosporine) [extracellular]. efflux of AM19-cyclosporine into hepatic vein, no gene assigned. PMID 8361996, 8595701, 3276417, 1788988. https://link.springer.com/chapter/10.1007/978-1-4419-0840-7_2
- H+ + NADPH + O2 + AM9 (cyclosporine) => H2O + NADP+ + AM19 (cyclosporine) in the endoplasmic reticulum. oxidation of AM9 to AM19 (cyclosporine) in hepatocytes, no gene assigned. PMID 8361996, 2568911, 10503812.
- H+ + SAH + AM1A (cyclosporine) => SAM + AM1A4N (cyclosporine) in the cytosol. demethylation of AM1A to AM1A4N in hepatocytes, no gene assigned. PMID 8361996, 2568911, 10503812.
- ATP [cytosol] + H2O [cytosol] + AM1A4N (cyclosporine) [cytosol] => ADP [cytosol] + H+ [cytosol] + Pi [cytosol] + AM1A4N (cyclosporine) [extracellular]. efflux of AM1A4N-cyclosporine into bile, no gene assigned. PMID 1788988, 8361996, 8595701, 3276417. https://link.springer.com/chapter/10.1007/978-1-4419-0840-7_2
- O2 + AM1c (cyclosporine) => H+ + H2O + AM1Ac (cyclosporine) in the endoplasmic reticulum. oxidation of AM1c to AM1Ac in hepatocytes (alternative mechanism), no gene assigned. PMID 8595701, 8361996.
- NADPH + O2 + AM1AL (cyclosporine) => H2O + NADP+ + AM1A (cyclosporine) in the endoplasmic reticulum. formation of AM1A-cyclosporine in hepatocytes, no gene assigned. PMID 8361996, 2568911, 10503812.
- AM1A (cyclosporine) [endoplasmic reticulum] <=> AM1A (cyclosporine) [cytosol]. AM1ACSitr, no gene assigned.
- ATP [cytosol] + H2O [cytosol] + AM1A (cyclosporine) [cytosol] => ADP [cytosol] + H+ [cytosol] + Pi [cytosol] + AM1A (cyclosporine) [extracellular]. efflux of AM1A-cyclosporine into bile, no gene assigned. PMID 8361996, 8595701, 3276417, 1788988. https://link.springer.com/chapter/10.1007/978-1-4419-0840-7_2
- AM1A (cyclosporine) [cytosol] <=> AM1A (cyclosporine) [extracellular]. efflux of AM1A (cyclosporine) into portal blood, no gene assigned. PMID 8849485, 1389941, 8361996, 8595701.
- NADP+ + AM1 (cyclosporine) => H+ + NADPH + AM1AL (cyclosporine) in the cytosol. formation of AM1AL-cyclosporine in hepatocytes, no gene assigned. PMID 8361996, 2568911, 10503812.
- ATP [cytosol] + H2O [cytosol] + AM1AL (cyclosporine) [cytosol] => ADP [cytosol] + H+ [cytosol] + Pi [cytosol] + AM1AL (cyclosporine) [extracellular]. efflux of AM1AL-cyclosporine into bile, no gene assigned. PMID 1788988, 8361996, 8595701, 3276417. https://link.springer.com/chapter/10.1007/978-1-4419-0840-7_2
- AM1AL (cyclosporine) [cytosol] <=> AM1AL (cyclosporine) [extracellular]. efflux of AM1AL (cyclosporine) into portal blood, no gene assigned. PMID 8849485, 1389941, 8361996, 8595701.
- AM1AL (cyclosporine) [cytosol] <=> AM1AL (cyclosporine) [endoplasmic reticulum]. AM1ALCSitr, no gene assigned.
- H+ + SAH + AM1c9 (cyclosporine) => SAM + AM1c4N9 (cyclosporine) in the cytosol. demethylation of AM1c9 to AM1c4N9 in hepatocytes (alternative mechanism), no gene assigned. PMID 8595701, 8361996.
- ATP [cytosol] + H2O [cytosol] + AM1c4N9 (cyclosporine) [cytosol] => ADP [cytosol] + H+ [cytosol] + Pi [cytosol] + AM1c4N9 (cyclosporine) [extracellular]. efflux of AM1c4N9-cyclosporine into bile, no gene assigned. PMID 1788988, 8361996, 8595701, 3276417. https://link.springer.com/chapter/10.1007/978-1-4419-0840-7_2
- H+ + NADPH + O2 + AM1c (cyclosporine) => H2O + NADP+ + AM1c9 (cyclosporine) in the endoplasmic reticulum. oxidation of AM1c to AM1c9 in hepatocytes (alternative mechanism), no gene assigned. PMID 8595701, 8361996.
- AM1c9 (cyclosporine) [endoplasmic reticulum] <=> AM1c9 (cyclosporine) [cytosol]. AM1C9CSitr, no gene assigned.
- ATP [cytosol] + H2O [cytosol] + AM1c9 (cyclosporine) [cytosol] => ADP [cytosol] + H+ [cytosol] + Pi [cytosol] + AM1c9 (cyclosporine) [extracellular]. efflux of AM1c9-cyclosporine into bile, no gene assigned. PMID 8361996, 8595701, 3276417, 1788988. https://link.springer.com/chapter/10.1007/978-1-4419-0840-7_2
- AM1c9 (cyclosporine) [cytosol] <=> AM1c9 (cyclosporine) [extracellular]. efflux of AM1c9-cyclosporine into hepatic vein, no gene assigned. PMID 8361996, 8595701, 3276417, 1788988. https://link.springer.com/chapter/10.1007/978-1-4419-0840-7_2
- H+ + NADPH + O2 + cyclosporine => H2O + NADP+ + AM1c (cyclosporine) in the endoplasmic reticulum. oxidation of cyclosporine to AM1c in hepatocytes, no gene assigned. PMID 8361996, 2568911, 10503812.
- UDP-glucuronate + AM1c (cyclosporine) => H+ + UDP + AM1c-glucuronide (cyclosporine) in the endoplasmic reticulum. glucuronidation of AM1c in hepatocytes, no gene assigned. PMID 8361996.
- AM1c (cyclosporine) [endoplasmic reticulum] <=> AM1c (cyclosporine) [cytosol]. AM1CCSitr, no gene assigned.
- ATP [cytosol] + H2O [cytosol] + AM1c (cyclosporine) [cytosol] => ADP [cytosol] + H+ [cytosol] + Pi [cytosol] + AM1c (cyclosporine) [extracellular]. efflux of AM1c-cyclosporine into bile, no gene assigned. PMID 8361996, 8595701, 3276417, 1788988. https://link.springer.com/chapter/10.1007/978-1-4419-0840-7_2
- AM1c (cyclosporine) [cytosol] <=> AM1c (cyclosporine) [extracellular]. efflux of AM1c-cyclosporine into hepatic vein, no gene assigned. PMID 8361996, 8595701, 3276417, 1788988. https://link.springer.com/chapter/10.1007/978-1-4419-0840-7_2
- H+ + NADPH + O2 + cyclosporine => H2O + NADP+ + AM1 (cyclosporine) in the endoplasmic reticulum. oxidation of cyclosporine to AM1 in hepatocytes (EC 1.14.13.-, 1.14.14.1), encoded by CYP3A5 or CYP3A4. PMID 8361996, 2568911, 10503812.
- AM1 (cyclosporine) [endoplasmic reticulum] <=> AM1 (cyclosporine) [cytosol]. AM1CSAitr, no gene assigned.
- AM1 (cyclosporine) [cytosol] <=> AM1 (cyclosporine) [extracellular]. efflux of AM1 (cyclosporine) into portal blood, no gene assigned. PMID 8849485, 1389941, 8361996, 8595701.
- ATP [cytosol] + H2O [cytosol] + AM1 (cyclosporine) [cytosol] => ADP [cytosol] + H+ [cytosol] + Pi [cytosol] + AM1 (cyclosporine) [extracellular]. efflux of AM1-cyclosporine into bile, no gene assigned. PMID 8361996, 8595701, 3276417, 1788988. https://link.springer.com/chapter/10.1007/978-1-4419-0840-7_2
- H+ + SAH + AM9 (cyclosporine) => SAM + AM4N9 (cyclosporine) in the cytosol. demethylation of AM9 to AM4N9 in hepatocytes, no gene assigned. PMID 8361996, 2568911, 10503812.
- AM4N9 (cyclosporine) [cytosol] <=> AM4N9 (cyclosporine) [extracellular]. efflux of AM4N9-cyclosporine into hepatic vein, no gene assigned. PMID 8361996, 8595701, 3276417, 1788988. https://link.springer.com/chapter/10.1007/978-1-4419-0840-7_2
- ATP [cytosol] + H2O [cytosol] + AM4N9 (cyclosporine) [cytosol] => ADP [cytosol] + H+ [cytosol] + Pi [cytosol] + AM4N9 (cyclosporine) [extracellular]. efflux of AM4N9-cyclosporine into bile, no gene assigned. PMID 8361996, 8595701, 3276417, 1788988. https://link.springer.com/chapter/10.1007/978-1-4419-0840-7_2
- AM4N9 (cyclosporine) [endoplasmic reticulum] <=> AM4N9 (cyclosporine) [cytosol]. AM4N9CSitr, no gene assigned.
- H+ + NADPH + O2 + AM4N (cyclosporine) => H2O + NADP+ + AM4N9 (cyclosporine) in the endoplasmic reticulum. oxidation of AM4N to AM4N9 in hepatocytes, no gene assigned. PMID 8361996, 2568911, 10503812.
- H+ + SAH + cyclosporine => SAM + AM4N (cyclosporine) in the cytosol. demethylation of cyclosporine to AM4N in hepatocytes, no gene assigned. PMID 8361996, 2568911, 10503812.
- ATP [cytosol] + H2O [cytosol] + AM4N (cyclosporine) [cytosol] => ADP [cytosol] + H+ [cytosol] + Pi [cytosol] + AM4N (cyclosporine) [extracellular]. efflux of AM4N-cyclosporine into bile, no gene assigned. PMID 8361996, 8595701, 3276417, 1788988. https://link.springer.com/chapter/10.1007/978-1-4419-0840-7_2
- AM4N (cyclosporine) [cytosol] <=> AM4N (cyclosporine) [extracellular]. efflux of AM4N (cyclosporine) into portal blood, no gene assigned. PMID 8849485, 1389941, 8361996, 8595701.
- AM4N (cyclosporine) [cytosol] <=> AM4N (cyclosporine) [endoplasmic reticulum]. AM4NCSitr, no gene assigned.
- H+ + NADPH + O2 + cyclosporine => H2O + NADP+ + AM9 (cyclosporine) in the endoplasmic reticulum. oxidation of cyclosporine to AM9 in hepatocytes (EC 1.14.13.-, 1.14.14.1), encoded by CYP3A5 or CYP3A4. PMID 8361996, 2568911, 10503812.
- AM9 (cyclosporine) [endoplasmic reticulum] <=> AM9 (cyclosporine) [cytosol]. AM9CSAitr, no gene assigned.
- ATP [cytosol] + H2O [cytosol] + AM9 (cyclosporine) [cytosol] => ADP [cytosol] + H+ [cytosol] + Pi [cytosol] + AM9 (cyclosporine) [extracellular]. efflux of AM9-cyclosporine into bile, no gene assigned. PMID 8361996, 8595701, 3276417, 1788988. https://link.springer.com/chapter/10.1007/978-1-4419-0840-7_2
- AM9 (cyclosporine) [cytosol] <=> AM9 (cyclosporine) [extracellular]. efflux of AM9 (cyclosporine) into portal blood, no gene assigned. PMID 8849485, 1389941, 8361996, 8595701.
- ATP [cytosol] + H2O [cytosol] + carboxy-gliclazide [cytosol] => ADP [cytosol] + H+ [cytosol] + Pi [cytosol] + carboxy-gliclazide [extracellular]. excretion of carboxy-gliclazide into bile, no gene assigned. PMID 1794262.
- carboxy-gliclazide [cytosol] <=> carboxy-gliclazide [extracellular]. excretion of carboxy-gliclazide into hepatic vein, no gene assigned. PMID 8825191.
- O2 + Methyl-hydroxy-gliclazide => H+ + H2O + carboxy-gliclazide in the endoplasmic reticulum. oxidation of methyl-hydroxy-gliclazide to carboxy-gliclazide in hepatocytes, no gene assigned. PMID 18204476, 1794262, 17517049, 8825191, 3984386.
- carboxy-gliclazide [endoplasmic reticulum] <=> carboxy-gliclazide [cytosol]. CRGLZitr, no gene assigned.
- cyclosporine [extracellular] <=> cyclosporine [cytosol]. uptake of cyclosporine by the enterocytes, no gene assigned. PMID 1540489.
- ATP [cytosol] + H2O [cytosol] + cyclosporine [cytosol] => ADP [cytosol] + H+ [cytosol] + Pi [cytosol] + cyclosporine [extracellular]. efflux of cyclosporine by P-gp from the enterocytes into lumen (EC 7.6.2.2), encoded by ABCB1. PMID 20103563.
- cyclosporine [cytosol] <=> cyclosporine [endoplasmic reticulum]. CSAitr, no gene assigned.
- ATP [cytosol] + H2O [cytosol] + dehydro-gliclazide [cytosol] => ADP [cytosol] + H+ [cytosol] + Pi [cytosol] + dehydro-gliclazide [extracellular]. excretion of dehydro-gliclazide into bile, no gene assigned. PMID 1794262.
- dehydro-gliclazide [cytosol] <=> dehydro-gliclazide [extracellular]. excretion of dehydro-gliclazide into hepatic vein, no gene assigned. PMID 8825191.
- NADP+ + Gliclazide => H+ + NADPH + dehydro-gliclazide in the cytosol. dehydrogenation of gliclazide to dehydro-gliclazide in hepatocytes, no gene assigned. PMID 8825191.
- 3 H+ + O2 + 3 SAH + Tacrolimus => 3 SAM + 31-O-Desmethyl,19-Hydroxy,37, 39-Epoxy-tacrolimus in the endoplasmic reticulum. formation of epoxy derivative of tacrolimus in hepatocytes, no gene assigned. PMID 12190331, 7536652, 17965516, 16501005.
- ATP [cytosol] + H2O [cytosol] + Gliclazide [cytosol] => ADP [cytosol] + H+ [cytosol] + Pi [cytosol] + Gliclazide [extracellular]. excretion of gliclazide into bile, no gene assigned. PMID 1794262.
- Gliclazide [extracellular] <=> Gliclazide [cytosol]. uptake of gliclazide into enterocytes, no gene assigned. PMID 18844675, 1794262.
- Gliclazide [cytosol] <=> Gliclazide [endoplasmic reticulum]. GLZitr, no gene assigned.
- H+ + NADPH + O2 + Gliclazide => H2O + NADP+ + Methyl-hydroxy-gliclazide in the endoplasmic reticulum. oxidation of gliclazide to methyl-hydroxy-gliclazide in hepatocytes (EC 1.14.13.-, 1.14.14.1), encoded by CYP2C18 or CYP2C9 or CYP2C19. PMID 18204476, 1794262, 17517049, 8825191, 3984386.
- Methyl-hydroxy-gliclazide [endoplasmic reticulum] <=> Methyl-hydroxy-gliclazide [cytosol]. MHGLZitr, no gene assigned.
- ATP [cytosol] + H2O [cytosol] + Methyl-hydroxy-gliclazide [cytosol] => ADP [cytosol] + H+ [cytosol] + Pi [cytosol] + Methyl-hydroxy-gliclazide [extracellular]. excretion of Methyl-hydroxy-gliclazide into bile, no gene assigned. PMID 1794262.
- Methyl-hydroxy-gliclazide [cytosol] <=> Methyl-hydroxy-gliclazide [extracellular]. excretion of Methyl-hydroxy-gliclazide into hepatic vein, no gene assigned. PMID 8825191.
- ATP + lovastatin-hydroxyacid form => AMP + PPi + lovastatin lactone form in the cytosol. reconversion of open acid form to lactone form of lovastatin, no gene assigned. PMID 11560866, 7905377, 11950779.
- H2O + lovastatin lactone form => H+ + lovastatin-hydroxyacid form in the cytosol. conversion of pro-durg lovastatin to active hydroxyacid form in hepatocytes (EC 3.1.1.2), encoded by PON3. PMID 9929499, 15772423, 1929403.
- ATP [cytosol] + H2O [cytosol] + lovastatin-hydroxyacid form [cytosol] => ADP [cytosol] + H+ [cytosol] + Pi [cytosol] + lovastatin-hydroxyacid form [extracellular]. efflux of lovastatin acid by P-gp from the enterocytes into lumen (EC 7.6.2.2), encoded by ABCB1. PMID 20103563.
- lovastatin-hydroxyacid form [cytosol] <=> lovastatin-hydroxyacid form [endoplasmic reticulum]. LVSTACIDitr, no gene assigned.
- H+ + NADPH + O2 + lovastatin-hydroxyacid form => H2O + NADP+ + 6'-beta-hydroxy-lovastatin-acid form in the endoplasmic reticulum. cytochrome P450 (EC 1.14.13.-, 1.14.14.1), encoded by CYP3A5 or CYP2C8 or CYP3A4. PMID 15998357.
- H+ + NADPH + O2 + lovastatin-hydroxyacid form => 2 H2O + NADP+ + 6'-exomethylene-lovastatin-acid form in the endoplasmic reticulum. cytochrome P450 (EC 1.14.13.-, 1.14.14.1), encoded by CYP3A5 or CYP2C8 or CYP3A4. PMID 15998357.
- ATP [cytosol] + H2O [cytosol] + lovastatin lactone form [cytosol] => ADP [cytosol] + H+ [cytosol] + Pi [cytosol] + lovastatin lactone form [extracellular]. efflux of lovastatin lactone by P-gp from the enterocytes into lumen (EC 7.6.2.2), encoded by ABCB1. PMID 20103563.
- lovastatin lactone form [extracellular] <=> lovastatin lactone form [cytosol]. uptake of lovastatin by enterocytes, no gene assigned. PMID 16714062.
- lovastatin lactone form [cytosol] <=> lovastatin lactone form [endoplasmic reticulum]. LVSTitr, no gene assigned.
- H+ + NADPH + O2 + lovastatin lactone form => H2O + NADP+ + 3''-hydroxy-lovastatin lactone form in the endoplasmic reticulum. oxidation of lovastatin to 3-hydroxy-lovastatin in hepatocytes (EC 1.14.13.-, 1.14.14.1), encoded by CYP3A5 or CYP2C8 or CYP3A4. PMID 1929403, 15998357, 11029845.
- 3''-hydroxy-lovastatin lactone form [endoplasmic reticulum] <=> 3''-hydroxy-lovastatin lactone form [cytosol]. 3HLVSTitr, no gene assigned.
- H+ + NADPH + O2 + lovastatin lactone form => H2O + NADP+ + 6'-beta-hydroxy-lovastatin lactone form in the endoplasmic reticulum. oxidation of lovastatin to 6-beta-hydroxy-lovastatin in hepatocytes (EC 1.14.13.-, 1.14.14.1), encoded by CYP3A5 or CYP2C8 or CYP3A4. PMID 1929403, 15998357, 11029845.
- H+ + NADPH + O2 + lovastatin lactone form => 2 H2O + NADP+ + 6'-exomethylene-lovastatin lactone form in the endoplasmic reticulum. oxidation of lovastatin to 6-exomethylene-lovastatin in hepatocytes (EC 1.14.13.-, 1.14.14.1), encoded by CYP3A5 or CYP2C8 or CYP3A4. PMID 1929403, 15998357, 11029845.
- Midazolam-glucuronide [cytosol] <=> Midazolam-glucuronide [extracellular]. efflux of midazolam-glucuronide into hepatic vein, no gene assigned. PMID 18256203, 7199324.
- Midazolam [extracellular] <=> Midazolam [cytosol]. uptake of midazolam by enterocytes, no gene assigned. PMID 17498391.
- ATP [cytosol] + H2O [cytosol] + Midazolam [cytosol] => ADP [cytosol] + H+ [cytosol] + Pi [cytosol] + Midazolam [extracellular]. efflux of midazolam by P-gp from the enterocytes into lumen (EC 7.6.2.2), encoded by ABCB1. PMID 12751631.
- Midazolam [cytosol] <=> Midazolam [endoplasmic reticulum]. MDZitr, no gene assigned.
- UDP-glucuronate + Midazolam => UDP + Midazolam-glucuronide in the endoplasmic reticulum. MDZGLChr, no gene assigned.
- Midazolam-glucuronide [endoplasmic reticulum] <=> Midazolam-glucuronide [cytosol]. MDZGLCitr, no gene assigned.
- Tacrolimus [extracellular] <=> Tacrolimus [cytosol]. uptake of tacrolimus by enterocytes, no gene assigned. PMID 12676880.
- ATP [cytosol] + H2O [cytosol] + Tacrolimus [cytosol] => ADP [cytosol] + H+ [cytosol] + Pi [cytosol] + Tacrolimus [extracellular]. efflux of tacrolimus into intestinal lumen by P-gp, encoded by ABCB1. https://link.springer.com/chapter/10.1007/978-1-4419-0840-7_2
- Tacrolimus [cytosol] <=> Tacrolimus [endoplasmic reticulum]. TACRitr, no gene assigned.